Ascorbate and aldarate metabolism in Symbiobacterium thermophilum (strain T / IAM 14863)
Subsystem of Path2Models BMID000000140918, a genome-scale metabolic model of Symbiobacterium thermophilum (strain T / IAM 14863). It holds 2 reactions and 4 genes.
The model assigns no subsystems; reactions are grouped by the KEGG pathway of their KEGG reaction, so a group may be only a fragment of its pathway. Arrows are two-way because the pipeline did not curate directions.

1. UDP-glucose:NAD+ 6-oxidoreductase, EC 1.1.1.22
   H2O + UDP-D-glucose(2-) + 2 NAD(+) <-> 3 H(+) + 2 NADH(2-) + UDP-alpha-D-glucuronate(3-)  (intracellular)
   Genes: STH785 or MetaCyc_GJMM_844_MONOMER
   KEGG R00286

2. R07671, EC 2.7.1.69
   ascorbate + Protein N(pi)-phospho-L-histidine <-> Protein histidine + L-ascorbate-6-phosphate  (intracellular)
   Genes: STH2308 or STH2309
   KEGG R07671